Organism: Fusobacterium gonidiaformans 3-1-5R
Category: Metabolite Pathway / Metabolic
Propagated by homology from SMP0001771

Summary:
Phospholipids are membrane components in E. coli. The major phospholipids of E. coli are phosphatidylethanolamine, phosphatidylglycerol, and cardiolipin. All phospholipids contain sn-glycerol-3-phosphate esterified with fatty acids at the sn-1 and sn-2 positions. The reaction starts from a glycerone phosphate (dihydroxyacetone phosphate) produced in glycolysis. The glycerone phosphate is transformed into an sn-glycerol 3-phosphate (glycerol 3 phosphate) by NADPH-driven glycerol-3-phosphate dehydrogenase. sn-Glycerol 3-phosphate is transformed to a 1-acyl-sn-glycerol 3-phosphate (lysophosphatidic acid). This can be achieved by an sn-glycerol-3-phosphate acyltransferase that interacts either with a long-chain acyl-CoA or with an acyl-[acp]. The 1-acyl-sn-glycerol 3-phosphate is transformed into a 1,2-diacyl-sn-glycerol 3-phosphate (phosphatidic acid) through a 1-acylglycerol-3-phosphate O-acyltransferase. This compound is then converted into a CPD-diacylglycerol through a CTP phosphatidate cytididyltransferase. CPD-diacylglycerol can be transformed either into an L-1-phosphatidylserine or an L-1-phosphatidylglycerol-phosphate through a phosphatidylserine synthase or a phosphatidylglycerophosphate synthase, respectively. The L-1-phosphatidylserine transforms into L-1-phosphatidylethanolamine through a phosphatidylserine decarboxylase. On the other hand, L-1-phosphatidylglycerol-phosphate gets transformed into an L-1-phosphatidyl-glycerol through a phosphatidylglycerophosphatase. These 2 products combine to produce a cardiolipin and an ethanolamine. The L-1 phosphatidyl-glycerol can also interact with cardiolipin synthase resulting in a glycerol and a cardiolipin.

Pathway: Phospholipid Biosynthesis CL(10:0/18:1(9Z)/10:0/18:1(9Z)) (SMP0559867)